AGORA2 Enterococcus faecium E1039: Peptide metabolism
Organism: Enterococcus faecium E1039
18 reactions and 3 genes.

1. Hydrolysis of L-alanyl-L-aspartate (ALAASP1c), EC 3.4.11.23
   L-alanyl-L-aspartate + H2O <=> L-alanine + L-aspartate  (cytosol)
   Genes: EFME1039_RS06440 or EFME1039_RS06200 or EFME1039_RS05120

2. Hydrolysis of L-alanyl-L-glutamine (ALAGLN1c), EC 3.4.11.23
   L-alanyl-L-glutamine + H2O <=> L-alanine + L-glutamine  (cytosol)
   Genes: EFME1039_RS06440 or EFME1039_RS06200 or EFME1039_RS05120

3. Hydrolysis of L-alanyl-L-glutamate (ALAGLU1c), EC 3.4.11.23
   L-alanyl-L-glutamate + H2O <=> L-alanine + L-glutamate  (cytosol)
   Genes: EFME1039_RS06440 or EFME1039_RS06200 or EFME1039_RS05120

4. Hydrolysis of L-alanylglycine (ALAGLY1c), EC 3.4.11.23
   L-alanylglycine + H2O <=> L-alanine + Glycine  (cytosol)
   Genes: EFME1039_RS06440 or EFME1039_RS06200 or EFME1039_RS05120

5. Hydrolysis of L-alanyl-L-histidine (ALAHIS1c), EC 3.4.11.23
   L-alanyl-L-histidine + H2O <=> L-alanine + L-histidine  (cytosol)
   Genes: EFME1039_RS06440 or EFME1039_RS06200 or EFME1039_RS05120

6. Hydrolysis of L-alanyl-L-leucine (ALALEU1c), EC 3.4.11.23
   L-alanyl-L-leucine + H2O <=> L-alanine + L-leucine  (cytosol)
   Genes: EFME1039_RS06440 or EFME1039_RS06200 or EFME1039_RS05120

7. Hydrolysis of L-alanyl-L-threonine (ALATHR1c), EC 3.4.11.23
   L-alanyl-L-threonine + H2O <=> L-alanine + L-threonine  (cytosol)
   Genes: EFME1039_RS06440 or EFME1039_RS06200 or EFME1039_RS05120

8. Hydrolysis of L-methionyl-L-alanine (METALA1c), EC 3.4.11.23
   H2O + L-methionyl-L-alanine <=> L-alanine + L-methionine  (cytosol)
   Genes: EFME1039_RS06440 or EFME1039_RS06200 or EFME1039_RS05120

9. Hydrolysis of Glycyl-L-methionine (GLYMET1c), EC 3.4.11.23
   Glycyl-L-methionine + H2O <=> Glycine + L-methionine  (cytosol)
   Genes: EFME1039_RS06440 or EFME1039_RS06200 or EFME1039_RS05120

10. Hydrolysis of Glycyl-L-asparagine (GLYASN1c), EC 3.4.11.23
   Glycyl-L-asparagine + H2O <=> L-asparagine + Glycine  (cytosol)
   Genes: EFME1039_RS06440 or EFME1039_RS06200 or EFME1039_RS05120

11. Hydrolysis of Glycyl-L-aspartate (GLYASP1c), EC 3.4.11.23
   Glycyl-L-aspartate + H2O <=> L-aspartate + Glycine  (cytosol)
   Genes: EFME1039_RS06440 or EFME1039_RS06200 or EFME1039_RS05120

12. Hydrolysis of Glycyl-L-glutamine (GLYGLN1c), EC 3.4.11.23
   Glycyl-L-glutamine + H2O <=> L-glutamine + Glycine  (cytosol)
   Genes: EFME1039_RS06440 or EFME1039_RS06200 or EFME1039_RS05120

13. Hydrolysis of Glycyl-L-glutamate (GLYGLU1c), EC 3.4.11.23
   Glycyl-L-glutamate + H2O <=> L-glutamate + Glycine  (cytosol)
   Genes: EFME1039_RS06440 or EFME1039_RS06200 or EFME1039_RS05120

14. Hydrolysis of Glycylleucine (GLYLEUHYDROc), EC 3.4.11.2
   Glycylleucine + H2O <=> Glycine + L-leucine  (cytosol)
   Genes: EFME1039_RS06440 or EFME1039_RS06200 or EFME1039_RS05120

15. Hydrolysis of Glycylphenylalanine (GLYPHEHYc), EC 3.4.11.2
   Glycylphenylalanine + H2O <=> Glycine + L-phenylalanine  (cytosol)
   Genes: EFME1039_RS06440 or EFME1039_RS06200 or EFME1039_RS05120

16. Hydrolysis of Prolylglycine (GLYPROPRO1c), EC 3.4.13.18
   Glycylproline + H2O <=> Glycine + L-proline  (cytosol)
   Genes: EFME1039_RS06440 or EFME1039_RS06200 or EFME1039_RS05120

17. Hydrolysis of Glycyl-L-tyrosine (GLYTYR1c), EC 3.4.11.23
   Glycyl-L-tyrosine + H2O <=> Glycine + L-tyrosine  (cytosol)
   Genes: EFME1039_RS06440 or EFME1039_RS06200 or EFME1039_RS05120

18. Gly-Cys aminopeptidase (AMPTASEGC)
   Gly-Cys + H2O => L-cysteine + Glycine  (cytosol)
   Genes: EFME1039_RS06440 or EFME1039_RS06200 or EFME1039_RS05120